Reactions with no subsystem in Lactobacillus paracasei subsp paracasei Lpp74
Subsystem of AGORA2 Lactobacillus paracasei subsp paracasei Lpp74, a genome-scale metabolic model of Lactobacillus paracasei subsp paracasei Lpp74, version 2.01. It holds 1 reaction.

- 0.0030965 10-Formyltetrahydrofolate + 0.0030965 2-Demethylmenaquinone 8 + 0.0030965 5-Methyltetrahydrofolate + 0.0030965 acyl carrier protein + 0.025011 Peptidoglycan polymer (n subunits) + 0.0030965 Adenosylcobalamin + 0.42793 L-alanine + 0.0030965 S-Adenosyl-L-methionine + 0.2467 L-arginine + 0.20083 L-asparagine + 0.20083 L-aspartate + 40.1102 ATP + 0.0030965 calcium(2+) + 0.0030965 Chloride + 0.010648 cardiolipin (tetraoctadecanoyl, n-C18:0) + 0.010648 cardiolipin (14-methyl-hexadecanoyl, anteiso-C17) + 0.010648 cardiolipin (15-methyl-hexadecanoyl, iso-C17) + 0.0030965 Coenzyme A + 0.0030965 Co2+ + 0.084104 CTP + 0.0030965 Cu2+ + 0.076147 L-cysteine + 0.017207 dATP + 0.014836 dCTP + 0.014836 dGTP + DNA replication + 0.017207 dTTP + 0.0030965 Flavin adenine dinucleotide oxidized + 0.0030965 Fe2+ + 0.0030965 Fe3+ + 0.21909 L-glutamine + 0.21909 L-glutamate + 0.50987 Glycine + 0.001806 glycerol teichoic acid (n=45), linked, unsubstituted + 0.001806 glycerol teichoic acid (n=45), linked, D-ala substituted + 0.001806 glycerol teichoic acid (n=45), linked, glucose substituted + 0.0030965 Reduced glutathione + 0.13541 GTP + 35.5403 Water + 0.079264 L-histidine + 0.2418 L-isoleucine + 0.0030965 potassium + 0.37539 L-leucine + 0.28544 L-lysine + 0.1278 L-methionine + 0.0030965 magnesium + 0.0030965 Mn2+ + 0.0030965 Menaquinone 8 + 0.0030965 Nicotinamide adenine dinucleotide + 0.0030965 Nicotinamide adenine dinucleotide phosphate + 0.010648 phosphatidylethanolamine (dioctadecanoyl, n-C18:0) + 0.010648 Phosphatidylethanolamine (14-methyl-hexadecanoyl, anteiso-C17) + 0.010648 Phosphatidylethanolamine (15-methyl-hexadecanoyl, iso-C17) + 0.010648 Phosphatidylglycerol (dioctadecanoyl, n-C18:0) + 0.010648 Phosphatidylglycerol (14-methyl-hexadecanoyl, anteiso-C17) + 0.010648 Phosphatidylglycerol (15-methyl-hexadecanoyl, iso-C17) + 0.15452 L-phenylalanine + 0.0030965 Protoheme + 0.18435 L-proline + Protein biosynthesis + 0.0030965 Putrescine + 0.0030965 Pyridoxal 5-phosphate + 0.0030965 Ubiquinone-8 + 0.0030965 Riboflavin + RNA transcription + 0.17946 L-serine + 0.0030965 Siroheme + 0.0030965 sulfate + 0.0030965 Spermidine + 0.001885 minor teichoic acid (acetylgalactosamine glucose phosphate, n=30) + 0.001806 teichuronic acid (GlcA + GalNac, 45 repeating unit) + 0.0030965 5,6,7,8-Tetrahydrofolate + 0.0030965 Thiamine diphosphate + 0.21107 L-threonine + 0.047202 L-tryptophan + 0.12068 L-tyrosine + 0.025011 Undecaprenyl diphosphate + 0.001806 UDP-D-glucuronate + 0.090832 UTP + 0.35223 L-valine + 0.0030965 Zinc => 0.025011 Peptidoglycan polymer (n-1 subunits) + 40 ADP + 0.0030965 apoprotein + Produced biomass + 0.0030965 Cobinamide + 0.0030965 5,6-Dimethylbenzimidazole + 40 proton + 39.9969 hydrogenphosphate + 0.4846 Diphosphate in the cytoplasm. bio1, no gene assigned.